# Valine, leucine and isoleucine degradation - Streptomyces sp. CMC78
KEGG pathway stcm00280
Organism: Streptomyces sp. CMC78 (Prokaryotes > Bacteria > Actinomycetota > Streptomyces)
Derived from the reference map by orthology, which does not show that the pathway is active here.
Only part of this genome's gene assignments is listed here.
Class: Metabolism > Amino acid metabolism

Leucine degradation, leucine => acetoacetate + acetyl-CoA (module M00036, partly present):
1. L-Leucine <=> 4-Methyl-2-oxopentanoate. L-Leucine + 2-Oxoglutarate <=> 4-Methyl-2-oxopentanoate + L-Glutamate (R01090, EC 2.6.1.42). Catalysed by branched-chain amino acid aminotransferase: SCMC78_17740.
2. 4-Methyl-2-oxopentanoate + Enzyme N6-(lipoyl)lysine => [Dihydrolipoyllysine-residue (2-methylpropanoyl)transferase] S-(3-methylbutanoyl)dihydrolipoyllysine. 4-Methyl-2-oxopentanoate + Thiamin diphosphate <=> 3-Methyl-1-hydroxybutyl-ThPP + CO2 (R07601, EC 1.2.4.4). Catalysed by 2-oxoisovalerate dehydrogenase E1 component subunit alpha: pdhA_1 (SCMC78_37080), pdhA_2 (SCMC78_37260). Then: 3-Methyl-1-hydroxybutyl-ThPP + Enzyme N6-(lipoyl)lysine <=> [Dihydrolipoyllysine-residue (2-methylpropanoyl)transferase] S-(3-methylbutanoyl)dihydrolipoyllysine + Thiamin diphosphate (R07602, EC 1.2.4.4). Catalysed by 2-oxoisovalerate dehydrogenase E1 component subunit alpha: pdhA_1, pdhA_2.
3. [Dihydrolipoyllysine-residue (2-methylpropanoyl)transferase] S-(3-methylbutanoyl)dihydrolipoyllysine => 3-Methylbutanoyl-CoA + Enzyme N6-(dihydrolipoyl)lysine. Reaction R04097.
4. Enzyme N6-(dihydrolipoyl)lysine => Enzyme N6-(lipoyl)lysine. Enzyme N6-(dihydrolipoyl)lysine + NAD+ <=> Enzyme N6-(lipoyl)lysine + NADH + H+ (R07618, EC 1.8.1.4). Catalysed by dihydrolipoyl dehydrogenase: lpdA_1 (SCMC78_11960), lpdA_2 (SCMC78_55690).
5. From the product of step 3: 3-Methylbutanoyl-CoA => 3-Methylcrotonyl-CoA. 3-Methylbutanoyl-CoA + FAD <=> 3-Methylcrotonyl-CoA + FADH2 (R04095, EC 1.3.8.7). Catalysed by acyl-CoA dehydrogenase: SCMC78_13600.
6. 3-Methylcrotonyl-CoA => 3-Methylglutaconyl-CoA. Reaction R04138.
7. 3-Methylglutaconyl-CoA <=> (S)-3-Hydroxy-3-methylglutaryl-CoA. Reaction R02085.
8. (S)-3-Hydroxy-3-methylglutaryl-CoA => Acetoacetate. (S)-3-Hydroxy-3-methylglutaryl-CoA <=> Acetyl-CoA + Acetoacetate (R01360, EC 4.1.3.4). Catalysed by hydroxymethylglutaryl-CoA lyase: SCMC78_49150.

Further reactions:
  3-Methyl-2-oxobutanoic acid + Thiamin diphosphate => 2-Methyl-1-hydroxypropyl-ThPP. 3-Methyl-2-oxobutanoic acid + Thiamin diphosphate <=> 2-Methyl-1-hydroxypropyl-ThPP + CO2 (R07599, EC 1.2.4.4). Catalysed by 2-oxoisovalerate dehydrogenase E1 component subunit alpha: pdhA_1, pdhA_2.
  2-Methyl-1-hydroxypropyl-ThPP + Enzyme N6-(lipoyl)lysine <=> [Dihydrolipoyllysine-residue (2-methylpropanoyl)transferase] S-(2-methylpropanoyl)dihydrolipoyllysine + Thiamin diphosphate (R07600, EC 1.2.4.4). Catalysed by 2-oxoisovalerate dehydrogenase E1 component subunit alpha: pdhA_1, pdhA_2.
  (S)-3-Methyl-2-oxopentanoic acid + Thiamin diphosphate => 2-Methyl-1-hydroxybutyl-ThPP. (S)-3-Methyl-2-oxopentanoic acid + Thiamin diphosphate <=> 2-Methyl-1-hydroxybutyl-ThPP + CO2 (R07603, EC 1.2.4.4). Catalysed by 2-oxoisovalerate dehydrogenase E1 component subunit alpha: pdhA_1, pdhA_2.
  Enzyme N6-(lipoyl)lysine + 2-Methyl-1-hydroxybutyl-ThPP => [Dihydrolipoyllysine-residue (2-methylpropanoyl)transferase] S-(2-methylbutanoyl)dihydrolipoyllysine + Thiamin diphosphate. 2-Methyl-1-hydroxybutyl-ThPP + Enzyme N6-(lipoyl)lysine <=> [Dihydrolipoyllysine-residue (2-methylpropanoyl)transferase] S-(2-methylbutanoyl)dihydrolipoyllysine + Thiamin diphosphate (R07604, EC 1.2.4.4). Catalysed by 2-oxoisovalerate dehydrogenase E1 component subunit alpha: pdhA_1, pdhA_2.
  (S)-2-Methylbutanoyl-CoA => 2-Methylbut-2-enoyl-CoA. (S)-2-Methylbutanoyl-CoA + Acceptor <=> 2-Methylbut-2-enoyl-CoA + Reduced acceptor (R03172, EC 1.3.8.7). Catalysed by acyl-CoA dehydrogenase: SCMC78_13600.
  2-Methylbut-2-enoyl-CoA => (2S,3S)-3-Hydroxy-2-methylbutanoyl-CoA. (2S,3S)-3-Hydroxy-2-methylbutanoyl-CoA <=> 2-Methylbut-2-enoyl-CoA + H2O (R04204, EC 4.2.1.17). Catalysed by enoyl-CoA hydratase: SCMC78_18830.
  2-Methylacetoacetyl-CoA => Propanoyl-CoA + Acetyl-CoA. Propanoyl-CoA + Acetyl-CoA <=> CoA + 2-Methylacetoacetyl-CoA (R00927, EC 2.3.1.16). Catalysed by acetyl-CoA acyltransferase: SCMC78_57540.
  Acetyl-CoA <=> Acetoacetyl-CoA. 2 Acetyl-CoA <=> CoA + Acetoacetyl-CoA (R00238, EC 2.3.1.16, 2.3.1.9). Catalysed by acetyl-CoA C-acetyltransferase: SCMC78_06990, SCMC78_11530; acetyl-CoA acyltransferase: SCMC78_57540.
  2-Methylpropanoyl-CoA => 2-Methylprop-2-enoyl-CoA. 2-Methylpropanoyl-CoA + Acceptor <=> 2-Methylprop-2-enoyl-CoA + Reduced acceptor (R02661, EC 1.3.8.7). Catalysed by acyl-CoA dehydrogenase: SCMC78_13600.
  2-Methylprop-2-enoyl-CoA => (S)-3-Hydroxyisobutyryl-CoA. 2-Methylprop-2-enoyl-CoA + H2O <=> (S)-3-Hydroxyisobutyryl-CoA (R04224, EC 4.2.1.17). Catalysed by enoyl-CoA hydratase: SCMC78_18830.
  (S)-3-Hydroxyisobutyrate <=> (S)-Methylmalonate semialdehyde. (S)-3-Hydroxyisobutyrate + NAD+ <=> (S)-Methylmalonate semialdehyde + NADH + H+ (R05066, EC 1.1.1.31). Catalysed by 3-hydroxyisobutyrate dehydrogenase: mmsB (SCMC78_09420).
  (S)-Methylmalonate semialdehyde => Methylmalonate. (S)-Methylmalonate semialdehyde + NAD+ + H2O <=> Methylmalonate + NADH + H+ (R03869, EC 1.2.1.3). Catalysed by aldehyde dehydrogenase (NAD+): SCMC78_24620, SCMC78_53970.
  3-Methylcrotonyl-CoA <=> 3-Hydroxyisovaleryl-CoA. 3-Hydroxyisovaleryl-CoA <=> 3-Methylcrotonyl-CoA + H2O (R04137, EC 4.2.1.17). Catalysed by enoyl-CoA hydratase: SCMC78_18830.
  L-Valine <=> 3-Methyl-2-oxobutanoic acid. L-Valine + 2-Oxoglutarate <=> 3-Methyl-2-oxobutanoic acid + L-Glutamate (R01214, EC 2.6.1.42). Catalysed by branched-chain amino acid aminotransferase: SCMC78_17740.
  2-Methyl-3-oxopropanoate => Propanoyl-CoA. 2-Methyl-3-oxopropanoate + CoA + NAD+ <=> Propanoyl-CoA + CO2 + NADH + H+ (R00922, EC 1.2.1.27). Catalysed by malonate-semialdehyde dehydrogenase (acetylating) / methylmalonate-semialdehyde dehydrogenase: SCMC78_09390.
  L-Isoleucine <=> (S)-3-Methyl-2-oxopentanoic acid. L-Isoleucine + 2-Oxoglutarate <=> (S)-3-Methyl-2-oxopentanoic acid + L-Glutamate (R02199, EC 2.6.1.42). Catalysed by branched-chain amino acid aminotransferase: SCMC78_17740.
  L-3-Aminoisobutanoate <=> (S)-Methylmalonate semialdehyde. L-3-Aminoisobutanoate + 2-Oxoglutarate <=> (S)-Methylmalonate semialdehyde + L-Glutamate (R04188, EC 2.6.1.22). Catalysed by 4-aminobutyrate aminotransferase / (S)-3-amino-2-methylpropionate transaminase / 5-aminovalerate transaminase: gabT (SCMC78_16220).
